Porphyrin and chlorophyll metabolism in Ligilactobacillus salivarius
Subsystem of Lactobacillus salivarius ACS-116-V-Col5a (Tjmoutinho/Lactobacillus), a genome-scale metabolic model of Ligilactobacillus salivarius. It holds 16 reactions and 2 genes.
The model file names no subsystems; reactions are grouped by the subsystem or pathway that their identifiers have in BiGG, VMH, KEGG or MetaCyc, so a group may be only a fragment of its pathway.

reaction | equation | compartment | EC | gene rule | PMID
rxn06979_c: cobyrinate:L-glutamine amido-ligase (ADP-forming) | 2 H2O + 2 ATP + 2 L-Glutamine + Cobyrinate ⇌ 2 ADP + 2 Phosphate + 2 L-Glutamate + 2 H+ + Cob(II)yrinate diamide | cytosol | 6.3.5.11 | 768728_._4_._peg_._322 | -
rxn06937_c: L-Glutamate:tRNA(Glu) ligase (AMP-forming) | ATP + L-Glutamate + tRNA-Glu → PPi + AMP + H+ + L-Glutamyl-tRNA-Glu | cytosol | 6.1.1.17, 6.1.1.24 | 768728_._4_._peg_._618 | -
rxn02897_c: Nicotinate-nucleotide:dimethylbenzimidazole phospho-D-ribosyltransferase | Nicotinate ribonucleotide + Dimethylbenzimidazole → H+ + Niacin + alpha-Ribazole 5'-phosphate | cytosol | 2.4.2.21 | - | -
rxn03150_c: alpha-ribazole 5-phosphate phosphatase | H2O + alpha-Ribazole 5'-phosphate → Phosphate + alpha-Ribazole | cytosol | 3.1.3.73 | - | -
rxn03538_c: Adenosylcobalamin 5'-phosphate synthase | alpha-Ribazole + Adenosylcobinamide-GDP → H+ + GMP + Calomide | cytosol | 2.7.8.26 | - | -
rxn00056_c: Fe(II):oxygen oxidoreductase | 2 H2O + 4 fe3 → O2 + 4 H+ + 4 Fe2+ | cytosol | 1.16.3.1 | - | -
rxn02056_c: S-Adenosyl-L-methionine:uroporphyrin-III C-methyltransferase | Sirohydrochlorin + Fe2+ → 2 H+ + Siroheme | cytosol | 4.99.1.4 | - | -
rxn05029_c: ATP:cobinamide Cobeta-adenosyltransferase | ATP + H+ + Cobinamide → Triphosphate + Adenosyl cobinamide | cytosol | 2.5.1.17 | - | -
rxn03536_c: Adenosyl cobinamide kinase | ATP + Adenosyl cobinamide → ADP + H+ + Adenosyl cobinamide phosphate | cytosol | 2.7.1.156 | - | -
rxn03537_c: Adenosyl cobinamide phosphate guanyltransferase | GTP + Adenosyl cobinamide phosphate → PPi + H+ + Adenosylcobinamide-GDP | cytosol | 2.7.7.62 | - | -
rxn00224_c: protoheme ferro-lyase (protoporphyrin-forming) | Heme + 2 H+ → Protoporphyrin + Fe2+ | cytosol | 4.99.1.1 | - | -
rxn02304_c: Protoporphyrinogen-IX:oxygen oxidoreductase | 6 H2O + 2 Protoporphyrin → 3 O2 + 2 ProtoporphyrinogenIX | cytosol | 1.3.3.4 | - | -
rxn02303_c: Coproporphyrinogen:oxygen oxidoreductase(decarboxylating) | 2 H2O + 2 CO2 + ProtoporphyrinogenIX → O2 + 2 H+ + CoproporphyrinogenIII | cytosol | 1.3.3.3 | - | -
rxn02288_c: Uroporphyrinogen-III carboxy-lyase | 4 CO2 + CoproporphyrinogenIII → 4 H+ + UroporphyrinogenIII | cytosol | 4.1.1.37 | - | -
rxn02287_c: S-Adenosyl-L-methionine:uroporphyrin-III C-methyltransferase | 2 S-Adenosyl-L-methionine + UroporphyrinogenIII → 2 S-Adenosyl-homocysteine + H+ + Precorrin 2 | cytosol | 2.1.1.107 | - | -
rxn02774_c: S-Adenosyl-L-methionine:uroporphyrin-III C-methyltransferase | NAD + Precorrin 2 → NADH + 2 H+ + Sirohydrochlorin | cytosol | 1.3.1.76 | - | -